One subsystem of CP050291 (sDiegoMart/coralme), a genome-scale metabolic model of an organism or community that the file does not name: 10 reactions and 14 genes.
The model file names no subsystems; reactions are grouped by the subsystem or pathway that their identifiers have in BiGG, VMH, KEGG or MetaCyc, so a group may be only a fragment of its pathway.

- ATP + Adenosine 5'-phosphosulfate -> ADP + H+ + 3'-Phosphoadenylyl sulfate in the cytosol. Adenylyl-sulfate kinase (EC 2.7.1.25, 2.7.7.4), encoded by G_PA14_57720 [HAV28_21030] and G_PA14_57710 [HAV28_21020]. Rhea 24152, 24153; KEGG R00509; MetaNetX MNXR95159.
- 3'-Phosphoadenylyl sulfate + Reduced thioredoxin -> 2 H+ + Adenosine 3',5'-bisphosphate + Sulfite + Oxidized thioredoxin in the cytosol. Phosphoadenylyl-sulfate reductase (thioredoxin) (EC 1.8.4.8), encoded by (G_PA14_41840 [HAV28_15940] and G_PA14_11340 [HAV28_22630]) or (G_PA14_41840 [HAV28_15940] and G_PA14_69200 [HAV28_00795]). KEGG R02021; MetaNetX MNXR102376.
- H2O + Adenosine 3',5'-bisphosphate -> Phosphate + AMP in the cytosol. 3',5'-bisphosphate nucleotidase (EC 3.1.3.7, 3.1.3.97), encoded by G_PA14_68370 [HAV28_24040]. Rhea 10040, 10041; KEGG R00188; MetaNetX MNXR96321.
- 5 H+ + 3 NADPH + Sulfite -> 3 H2O + 3 NADP+ + Hydrogen sulfide in the cytosol. Sulfite reductase (NADPH2) (EC 1.8.1.2), encoded by G_PA14_40770 [HAV28_09450] or G_PA14_40770 [HAV28_09450] or G_PA14_58560 [HAV28_04530]. Rhea 13801, 13802; KEGG R00858; MetaNetX MNXR104650.
- O-Acetyl-L-serine + Hydrogen sulfide -> H+ + L-Cysteine + Acetate in the cytosol. Cysteine synthase (EC 2.5.1.47, 2.5.1.65), encoded by G_PA14_29110 [HAV28_06780] or G_PA14_52210 [HAV28_19460]. Rhea 14829, 14830; KEGG R00897; MetaNetX MNXR97007.
- 3'-Phosphoadenylyl sulfate + Glutaredoxin (reduced) -> 2 H+ + Adenosine 3',5'-bisphosphate + Sulfite + Glutaredoxin (oxidized) in the cytosol. Phosphoadenylyl-sulfate reductase (glutaredoxin) (EC 1.8.4.8), encoded by G_PA14_41840 [HAV28_15940] and G_PA14_67740 [HAV28_01765]. MetaNetX MNXR102377.
- H2O + Cys-Gly -> L-Cysteine + Glycine in the cytosol. Alanyl aminopeptidase (cys-gly) (EC 3.4.11.1, 3.4.11.2, 3.4.11.23, 3.4.13.-, 3.4.13.18), encoded by G_PA14_24270 [HAV28_17915] or G_PA14_14470 [HAV28_05270]. Rhea 28783, 28784; KEGG R00899; MetaNetX MNXR95828.
- Acetyl-CoA + L-Serine <-> CoA + O-Acetyl-L-serine in the cytosol. Serine O-acetyltransferase (EC 2.3.1.30), encoded by G_PA14_14700 [HAV28_04430]. Rhea 24560, 24561; KEGG R00586; MetaNetX MNXR104275.
- O-Acetyl-L-serine + Thiosulfate -> Acetate + S-Sulfo-L-cysteine in the cytosol. O-acetyl-L-serine sulfhydrylase (EC 2.5.1.47), encoded by G_PA14_52210 [HAV28_19460]. Rhea 30891, 30892; KEGG R03132; MetaNetX MNXR95415.
- S-Sulfo-L-cysteine + 2 Reduced glutathione -> H+ + Sulfite + L-Cysteine + Oxidized glutathione in the cytosol. S-sulfo-L-cysteine sulfite lyase, no gene assigned. MetaNetX MNXR104299.

Genes: G_PA14_57720, G_PA14_57710, G_PA14_24270, G_PA14_14470, G_PA14_68370, G_PA14_29110, G_PA14_52210, G_PA14_41840, G_PA14_11340, G_PA14_69200, G_PA14_67740, G_PA14_14700, G_PA14_40770, G_PA14_58560

Subsystem: Cysteine Metabolism